One subsystem of Model Exported from COBRA Toolbox (emilpaulitz/PCM), a genome-scale metabolic model of an organism or community that the file does not name: 11 reactions and 3 genes.

1. geranylgeranyl-diphosphate:homogentisate geranylgeranyltransferase, EC 2.5.1.116
   Geranylgeranyl_diphosphate + Homogentisate + 0.446751 prot_standard => Diphosphate, Pyrophosphate + 6-Geranylgeranyl-2-methylbenzene-1,4-diol + CO2, carbon dioxide  (chloroplast)
   Note: Imported from aragem model, gpr from Uniprot

2. delta-tocotrienol lyase (decyclizing) (reversible), EC 5.5.1.24
   6-Geranylgeranyl-2-methylbenzene-1,4-diol + 0.513964 prot_Q94FY7 => delta-Tocotrienol  (chloroplast)
   Genes: At4g32770

3. S-adenosyl-L-methionine:delta-tocotrienol 5-O-methyltransferase, EC 2.1.1.95
   delta-Tocotrienol + S-Adenosylmethionine + 352546 prot_Q9ZSK1 => H+, proton + beta-Tocotrienol + Adenosylhomocysteine  (chloroplast)
   Genes: At1g64970

4. S-adenosyl-L-methionine:gamma-tocotrienol 5-O-methyltransferase (reversible), EC 2.1.1.95
   H+, proton + alpha-Tocotrienol + Adenosylhomocysteine + 352546 prot_Q9ZSK1 => gamma-Tocotrienol + S-Adenosylmethionine  (chloroplast)
   Genes: At1g64970

5. S-adenosyl-L-methionine:gamma-tocotrienol 5-O-methyltransferase, EC 2.1.1.95
   gamma-Tocotrienol + S-Adenosylmethionine + 352546 prot_Q9ZSK1 => H+, proton + alpha-Tocotrienol + Adenosylhomocysteine  (chloroplast)
   Genes: At1g64970

6. S-adenosyl-L-methionine:delta-tocotrienol 5-O-methyltransferase (reversible), EC 2.1.1.95
   H+, proton + beta-Tocotrienol + Adenosylhomocysteine + 352546 prot_Q9ZSK1 => delta-Tocotrienol + S-Adenosylmethionine  (chloroplast)
   Genes: At1g64970

7. delta-tocotrienol lyase (decyclizing), EC 5.5.1.24
   delta-Tocotrienol + 0.476459 prot_Q94FY7 => 6-Geranylgeranyl-2-methylbenzene-1,4-diol  (chloroplast)
   Genes: At4g32770

8. S-adenosyl-L-methionine:6-geranylgeranyl-2-methylbenzene-1,4-diol C3-methyltransferase, EC 2.1.1.295
   6-Geranylgeranyl-2-methylbenzene-1,4-diol + S-Adenosylmethionine + 0.150496 prot_Q9LY74 => H+, proton + 6-Geranylgeranyl-2,3-dimethylbenzene-1,4-diol + Adenosylhomocysteine  (chloroplast)
   Genes: At3g63410

9. S-adenosyl-L-methionine:6-geranylgeranyl-2-methylbenzene-1,4-diol C3-methyltransferase (reversible), EC 2.1.1.295
   H+, proton + 6-Geranylgeranyl-2,3-dimethylbenzene-1,4-diol + Adenosylhomocysteine + 0.136487 prot_Q9LY74 => 6-Geranylgeranyl-2-methylbenzene-1,4-diol + S-Adenosylmethionine  (chloroplast)
   Genes: At3g63410

10. gamma-tocotrienol lyase (decyclizing) (reversible), EC 5.5.1.24
   6-Geranylgeranyl-2,3-dimethylbenzene-1,4-diol + 0.432861 prot_Q94FY7 => gamma-Tocotrienol  (chloroplast)
   Genes: At4g32770

11. gamma-tocotrienol lyase (decyclizing), EC 5.5.1.24
   gamma-Tocotrienol + 0.438621 prot_Q94FY7 => 6-Geranylgeranyl-2,3-dimethylbenzene-1,4-diol  (chloroplast)
   Genes: At4g32770

Subsystem: MetaCyc:vitamin E biosynthesis (tocotrienols)